blankName (JBiaggi/GECKO): Model specific
Organism: Yarrowia lipolytica CLIB122
22 reactions.

1. yeast 5 biomass pseudoreaction
   0.257 L-valine + 1.14 (1-3)-beta-D-glucan + 0.357 L-alanine + 0.268 L-glutamine + 0.821 mannan + lipid + 59.3 ATP + 0.067 UMP + 0.172 L-aspartate + 0.325 L-glycine + 0.0234 trehalose + 0.136 L-arginine + 0.172 L-asparagine + 59.3 H2O + 0.254 L-serine + 0.0429 L-cysteine + 0.00243 dCMP + 0.00243 dGMP + 0.268 L-glutamate + 0.00359 dTMP + 0.519 glycogen + 0.075 L-histidine + 0.05 L-methionine + 0.172 L-isoleucine + 0.129 L-proline + 0.197 L-threonine + 0.028 L-tryptophan + 0.25 L-leucine + 0.239 L-lysine + 0.114 L-phenylalanine + 0.051 AMP + 0.00359 dAMP + 0.0009 riboflavin + 0.051 GMP + 0.05 CMP + 0.02 sulphate + 0.0965 L-tyrosine => 58.7 H+_p+1 + biomass + 59.3 ADP + 59.3 phosphate  (cytoplasm) Closed in the default model.

2. yeast 6 biomass pseudoreaction
   0.2646 Val-tRNA(Val)_C20H30N6O11PR(C5H8O6PR)n [cytoplasm] + 1.1348 (1-3)-beta-D-glucan [cytoplasm] + 1.1348 (1-6)-beta-D-glucan [cell envelope] + 0.8079 mannan [cytoplasm] + lipid [cytoplasm] + 59.276 ATP [cytoplasm] + 0.0599 UMP [cytoplasm] + 0.4588 Ala-tRNA(Ala)_C13H22NO11PR2(C5H8O6PR)n [cytoplasm] + 0.0234 trehalose [cytoplasm] + 0.1607 Arg-tRNA(Arg)_C21H33N9O11PR(C5H8O6PR)n [cytoplasm] + 59.276 H2O [cytoplasm] + 0.1017 Asn-tRNA(Asn)_C14H23N2O12PR2(C5H8O6PR)n [cytoplasm] + 0.2975 Asp-tRNA(Asp)_C14H22NO13PR2(C5H8O6PR)n [cytoplasm] + 0.0066 Cys-tRNA(Cys)_C18H26N6O11PSR(C5H8O6PR)n [cytoplasm] + 0.0024 dCMP [cytoplasm] + 0.0024 dGMP [cytoplasm] + 0.0036 dTMP [cytoplasm] + 0.5185 glycogen [cytoplasm] + 0.1054 Gln-tRNA(Gln)_C20H29N7O12PR(C5H8O6PR)n [cytoplasm] + 0.3018 Glu-tRNA(Glu)_C20H28N6O13PR(C5H8O6PR)n [cytoplasm] + 0.2904 Gly-tRNA(Gly)_C12H20NO11PR2(C5H8O6PR)n [cytoplasm] + 0.0663 His-tRNA(His)_C16H24N3O11PR2(C5H8O6PR)n [cytoplasm] + 0.1927 Ile-tRNA(Ile)_C21H32N6O11PR(C5H8O6PR)n [cytoplasm] + 0.2964 Leu-tRNA(Leu)_C21H32N6O11PR(C5H8O6PR)n [cytoplasm] + 0.2862 Lys-tRNA(Lys) [cytoplasm] + 0.0507 Met-tRNA(Met)_C20H30N6O11PSR(C5H8O6PR)n [cytoplasm] + 0.046 AMP [cytoplasm] + 0.1339 Phe-tRNA(Phe)_C19H26NO11PR2(C5H8O6PR)n [cytoplasm] + 0.0036 dAMP [cytoplasm] + 0.1647 Pro-tRNA(Pro) [cytoplasm] + 0.00099 riboflavin [cytoplasm] + 0.046 GMP [cytoplasm] + 0.1854 Ser-tRNA(Ser)_C13H22NO12PR2(C5H8O6PR)n [cytoplasm] + 0.0447 CMP [cytoplasm] + 0.02 sulphate [cytoplasm] + 0.1914 Thr-tRNA(Thr)_C14H24NO12PR2(C5H8O6PR)n [cytoplasm] + 0.0284 Trp-tRNA(Trp)_C26H31N7O11PR(C5H8O6PR)n [cytoplasm] + 0.102 Tyr-tRNA(Tyr) [cytoplasm] => 59.305 H+_p+1 [cytoplasm] + 0.2646 tRNA(Val) [cytoplasm] + biomass [cytoplasm] + 59.276 ADP [cytoplasm] + 0.4588 tRNA(Ala) [cytoplasm] + 0.1607 tRNA(Arg) [cytoplasm] + 0.1017 tRNA(Asn) [cytoplasm] + 0.2975 tRNA(Asp) [cytoplasm] + 58.7 phosphate [cytoplasm] + 0.0066 tRNA(Cys) [cytoplasm] + 0.1054 tRNA(Gln) [cytoplasm] + 0.3018 tRNA(Glu) [cytoplasm] + 0.2904 tRNA(Gly) [cytoplasm] + 0.0663 tRNA(His) [cytoplasm] + 0.1927 tRNA(Ile) [cytoplasm] + 0.2964 tRNA(Leu) [cytoplasm] + 0.2862 tRNA(Lys) [cytoplasm] + 0.0507 tRNA(Met) [cytoplasm] + 0.1339 tRNA(Phe) [cytoplasm] + 0.1647 tRNA(Pro) [cytoplasm] + 0.1854 tRNA(Ser) [cytoplasm] + 0.1914 tRNA(Thr) [cytoplasm] + 0.0284 tRNA(Trp) [cytoplasm] + 0.102 tRNA(Tyr) [cytoplasm] Closed in the default model.

3. lipid pseudoreaction
   0.035251 ergosterol [cytoplasm] + 3.5e-05 phosphatidyl-L-serine [endoplasmic reticulum membrane] + 0.000234 triglyceride [lipid particle] + 7.5e-05 1-phosphatidyl-1D-myo-inositol [endoplasmic reticulum membrane] + 0.000237 phosphatidylethanolamine [lipid particle] + 0.000346 phosphatidylcholine [lipid particle] + 5.8e-05 phosphatidate [lipid particle] + 0.003029 zymosterol [cytoplasm] => lipids [cytoplasm]

4. Non-growth associated maintenance (NGAM)
   ATP => ADP + phosphate  (cytoplasm)

5. protein pseudoreaction
   0.17277 L-valine + 0.56794 L-alanine + 0.24387 L-glutamine + 0.18653 L-aspartate + 0.50994 L-glycine + 0.12556 L-arginine + 0.1865 L-asparagine + 0.2847 L-serine + 0.003632 L-cysteine + 0.2439 L-glutamate + 0.053881 L-histidine + 0.044232 L-methionine + 0.090566 L-isoleucine + 0.20637 L-proline + 0.21054 L-threonine + 0.002154 L-tryptophan + 0.19455 L-leucine + 0.275 L-lysine + 0.082571 L-phenylalanine + 0.041282 L-tyrosine => protein  (cytoplasm)

6. Acyl-CoAs pool
   0.003 lauroyl-CoA + 0.002 myristoyl-CoA + 0.19 palmitoyl-CoA + 0.042 stearoyl-CoA + 0.199 linoleoyl-CoA + 0.515 oleoyl-CoA => 0.951 acyl-CoA  (endoplasmic reticulum membrane)

7. Acyl-CoAs pool (reversible)
   0.951 acyl-CoA [endoplasmic reticulum membrane] + 0.844042 prot_standard [cytoplasm] => 0.003 lauroyl-CoA [endoplasmic reticulum membrane] + 0.002 myristoyl-CoA [endoplasmic reticulum membrane] + 0.19 palmitoyl-CoA [endoplasmic reticulum membrane] + 0.042 stearoyl-CoA [endoplasmic reticulum membrane] + 0.199 linoleoyl-CoA [endoplasmic reticulum membrane] + 0.515 oleoyl-CoA [endoplasmic reticulum membrane]

8. Acyl-CoAs pool
   0.003 lauroyl-CoA + 0.002 myristoyl-CoA + 0.19 palmitoyl-CoA + 0.042 stearoyl-CoA + 0.515 oleoyl-CoA + 0.199 linoleoyl-CoA => 0.951 acyl-CoA  (lipid particle)

9. Acyl-CoAs pool (reversible)
   0.951 acyl-CoA [lipid particle] + 0.844042 prot_standard [cytoplasm] => 0.003 lauroyl-CoA [lipid particle] + 0.002 myristoyl-CoA [lipid particle] + 0.19 palmitoyl-CoA [lipid particle] + 0.042 stearoyl-CoA [lipid particle] + 0.515 oleoyl-CoA [lipid particle] + 0.199 linoleoyl-CoA [lipid particle]

10. Acyl-CoAs pool
   0.515 oleoyl-CoA + 0.003 lauroyl-CoA + 0.002 myristoyl-CoA + 0.19 palmitoyl-CoA + 0.042 stearoyl-CoA + 0.199 linoleoyl-CoA => 0.951 acyl-CoA  (mitochondrial membrane)

11. Acyl-CoAs pool (reversible)
   0.951 acyl-CoA [mitochondrial membrane] + 0.844042 prot_standard [cytoplasm] => 0.515 oleoyl-CoA [mitochondrial membrane] + 0.003 lauroyl-CoA [mitochondrial membrane] + 0.002 myristoyl-CoA [mitochondrial membrane] + 0.19 palmitoyl-CoA [mitochondrial membrane] + 0.042 stearoyl-CoA [mitochondrial membrane] + 0.199 linoleoyl-CoA [mitochondrial membrane]

12. Fatty acids pool
   0.003 laurate + 0.002 myristate + 0.19 palmitate + 0.042 stearate + 0.515 oleate + 0.199 linoleate => 0.951 fatty acid  (endoplasmic reticulum membrane)

13. Fatty acids pool (reversible)
   0.951 fatty acid [endoplasmic reticulum membrane] + 0.844042 prot_standard [cytoplasm] => 0.003 laurate [endoplasmic reticulum membrane] + 0.002 myristate [endoplasmic reticulum membrane] + 0.19 palmitate [endoplasmic reticulum membrane] + 0.042 stearate [endoplasmic reticulum membrane] + 0.515 oleate [endoplasmic reticulum membrane] + 0.199 linoleate [endoplasmic reticulum membrane]

14. Fatty acids pool
   0.515 oleate + 0.19 palmitate + 0.042 stearate + 0.003 laurate + 0.002 myristate + 0.199 linoleate => 0.951 fatty acid  (cell envelope)

15. Fatty acids pool (reversible)
   0.951 fatty acid [cell envelope] + 0.844042 prot_standard [cytoplasm] => 0.515 oleate [cell envelope] + 0.19 palmitate [cell envelope] + 0.042 stearate [cell envelope] + 0.003 laurate [cell envelope] + 0.002 myristate [cell envelope] + 0.199 linoleate [cell envelope]

16. Fatty acids pool
   0.003 laurate + 0.002 myristate + 0.19 palmitate + 0.042 stearate + 0.515 oleate + 0.199 linoleate => 0.951 fatty acid  (lipid particle)

17. Fatty acids pool (reversible)
   0.951 fatty acid [lipid particle] + 0.844042 prot_standard [cytoplasm] => 0.003 laurate [lipid particle] + 0.002 myristate [lipid particle] + 0.19 palmitate [lipid particle] + 0.042 stearate [lipid particle] + 0.515 oleate [lipid particle] + 0.199 linoleate [lipid particle]

18. Fatty acids pool
   0.003 laurate + 0.002 myristate + 0.19 palmitate + 0.042 stearate + 0.515 oleate + 0.199 linoleate => 0.951 fatty acid  (mitochondrion)

19. Fatty acids pool (reversible)
   0.951 fatty acid [mitochondrion] + 0.844042 prot_standard [cytoplasm] => 0.003 laurate [mitochondrion] + 0.002 myristate [mitochondrion] + 0.19 palmitate [mitochondrion] + 0.042 stearate [mitochondrion] + 0.515 oleate [mitochondrion] + 0.199 linoleate [mitochondrion]

20. Fatty acids pool
   0.19 palmitate + 0.042 stearate + 0.003 laurate + 0.002 myristate + 0.515 oleate + 0.199 linoleate => 0.951 fatty acid  (mitochondrial membrane)

21. Fatty acids pool (reversible)
   0.951 fatty acid [mitochondrial membrane] + 0.844042 prot_standard [cytoplasm] => 0.19 palmitate [mitochondrial membrane] + 0.042 stearate [mitochondrial membrane] + 0.003 laurate [mitochondrial membrane] + 0.002 myristate [mitochondrial membrane] + 0.515 oleate [mitochondrial membrane] + 0.199 linoleate [mitochondrial membrane]

Boundary reactions, cytoplasm, leaves the system: biomass.